One subsystem of AGORA2 Treponema denticola ASLM, a genome-scale metabolic model of Treponema denticola ASLM, version 2.01: 9 reactions and 7 genes.

reaction | equation | compartment | EC | gene rule | PMID
5-deoxyadenosine nuclosidase | 5-Deoxyadenosine + H2O -> 5-deoxyribose + Adenine | cytosol | - | - | -
Adenosylmethionine Decarboxylase | S-Adenosyl-L-methionine + H+ -> S-Adenosylmethioninamine + CO2 | cytosol | 4.1.1.50 | - | -
Arginine deiminase | L-arginine + H2O -> L-citrulline + Ammonium | cytosol | 3.5.3.6 | HMPREF9729_RS06675 | -
Carbamate kinase | ATP + CO2 + Ammonium <-> ADP + Carbamoyl phosphate + 2 H+ | cytosol | 2.7.2.2 | HMPREF9729_RS02880 | -
methylthioadenosine nucleosidase | 5-Methylthioadenosine + H2O -> 5-Methylthio-D-ribose + Adenine | cytosol | 3.2.2.16 | HMPREF9729_RS04800 and HMPREF9729_RS04800 | -
5-methylthioribose kinase | 5-Methylthio-D-ribose + ATP -> 5-Methylthio-5-deoxy-D-ribose 1-phosphate + ADP + H+ | cytosol | 2.7.1.100 | HMPREF9729_RS07850 | -
5-Methylthioribose-1-Phosphate Isomerase | 5-Methylthio-5-deoxy-D-ribose 1-phosphate <-> 5-Methylthio-5-deoxy-D-ribulose 1-phosphate | cytosol | 5.3.1.23 | HMPREF9729_RS12190 | -
ornithine cyclodeaminase | Ornithine -> Ammonium + L-proline | cytosol | 4.3.1.12 | HMPREF9729_RS04180 or HMPREF9729_RS11000 | -
ornithine transaminase | 2-Oxoglutarate + Ornithine -> L-Glutamate 5-semialdehyde + L-glutamate | cytosol | 2.6.1.13 | - | -

Subsystem: Arginine and proline metabolism